Cofactor and Prosthetic Group Biosynthesis in an organism or community that the file does not name
Subsystem of SRR9206274.asm1 (Gibbons-Lab/2021_microbiome_course_data), a genome-scale metabolic model of an organism or community that the file does not name. It holds 128 reactions and 113 genes.
The model file names no subsystems; reactions are grouped by the subsystem or pathway that their identifiers have in BiGG, VMH, KEGG or MetaCyc, so a group may be only a fragment of its pathway.

reaction | equation | compartment | EC | gene rule | PMID
4-amino-4-deoxychorismate synthase | Chorismate + L-Glutamine → 4-amino-4-deoxychorismate + L-Glutamate | cytosol | 2.6.1.85 | k141_113_74 or k141_113_75 or k141_99_2 or (k141_113_74 and k141_113_75) or (k141_113_75 and k141_99_2) | -
4-aminobenzoate synthase | 4-amino-4-deoxychorismate → 4-Aminobenzoate + H+ + Pyruvate | cytosol | 4.1.3.38 | k141_99_2 | -
Dihydropteroate synthase | 4-Aminobenzoate + 6-hydroxymethyl-dihydropterin pyrophosphate → Dihydropteroate + Diphosphate | cytosol | 2.5.1.15 | k141_40_200 | -
Dihydrofolate synthase | ATP + Dihydropteroate + L-Glutamate → ADP + 7,8-Dihydrofolate + H+ + Phosphate | cytosol | 6.3.2.12, 6.3.2.17 | k141_133_277 | -
Dihydrofolate reductase | 7,8-Dihydrofolate + H+ + NADPH ⇌ NADP+ + 5,6,7,8-Tetrahydrofolate | cytosol | 1.5.1.3 | k141_125_17 or k141_131_203 or k141_131_204 | -
1-deoxy-D-xylulose 5-phosphate synthase | Glyceraldehyde 3-phosphate + H+ + Pyruvate → CO2 + 1-deoxy-D-xylulose 5-phosphate | cytosol | 2.2.1.7 | k141_38_52 or k141_52_21 | -
1-deoxy-D-xylulose reductoisomerase | 1-deoxy-D-xylulose 5-phosphate + H+ + NADPH → 2-C-methyl-D-erythritol 4-phosphate + NADP+ | cytosol | 1.1.1.267 | k141_131_170 | -
2-C-methyl-D-erythritol 4-phosphate cytidylyltransferase | 2-C-methyl-D-erythritol 4-phosphate + CTP + H+ → 4-(cytidine 5'-diphospho)-2-C-methyl-D-erythritol + Diphosphate | cytosol | 2.7.7.60 | k141_130_7 or k141_136_120 | -
4-(cytidine 5'-diphospho)-2-C-methyl-D-erythritol kinase | 4-(cytidine 5'-diphospho)-2-C-methyl-D-erythritol + ATP → 2-phospho-4-(cytidine 5'-diphospho)-2-C-methyl-D-erythritol + ADP + H+ | cytosol | 2.7.1.148 | k141_113_7 | -
2-C-methyl-D-erythritol 2,4-cyclodiphosphate synthase | 2-phospho-4-(cytidine 5'-diphospho)-2-C-methyl-D-erythritol → 2-C-methyl-D-erythritol 2,4-cyclodiphosphate + CMP | cytosol | 4.6.1.12 | k141_136_120 | -
2C-methyl-D-erythritol 2,4 cyclodiphosphate dehydratase | 2-C-methyl-D-erythritol 2,4-cyclodiphosphate + NADH → 1-hydroxy-2-methyl-2-(E)-butenyl 4-diphosphate + H2O + NAD+ | cytosol | - | k141_109_31 | -
1-hydroxy-2-methyl-2-(E)-butenyl 4-diphosphate reductase (dmpp) | 1-hydroxy-2-methyl-2-(E)-butenyl 4-diphosphate + H+ + NADH → Dimethylallyl diphosphate + H2O + NAD+ | cytosol | 1.17.1.2 | k141_131_216 or k141_36_67 | -
Dimethylallyltranstransferase | Dimethylallyl diphosphate + Isopentenyl diphosphate → Geranyl diphosphate + Diphosphate | cytosol | 2.5.1.1 | k141_131_213 or k141_14_17 | -
Geranyltranstransferase | Geranyl diphosphate + Isopentenyl diphosphate → Farnesyl diphosphate + Diphosphate | cytosol | 2.5.1.10 | k141_131_213 or k141_14_17 or k141_40_247 | -
Octaprenyl pyrophosphate synthase | Farnesyl diphosphate + 5 Isopentenyl diphosphate → All-trans-Octaprenyl diphosphate + 5 Diphosphate | cytosol | 2.5.1.90 | k141_14_17 | -
1,4-dihydroxy-2-naphthoate octaprenyltransferase | 1,4-Dihydroxy-2-naphthoate + H+ + All-trans-Octaprenyl diphosphate → 2-Demethylmenaquinol 8 + CO2 + Diphosphate | cytosol | 2.5.1.74 | k141_131_181 | -
S-adenosylmethione:2-demthylmenaquinole methyltransferase (menaquinone 8) | 2-Demethylmenaquinol 8 + S-Adenosyl-L-methionine → S-Adenosyl-L-homocysteine + H+ + Menaquinol 8 | cytosol | 2.1.1.163 | k141_38_91 | -
Undecaprenyl diphosphate synthase | Farnesyl diphosphate + 8 Isopentenyl diphosphate + H+ → 8 Diphosphate + Undecaprenyl diphosphate | cytosol | 2.5.1.31 | k141_40_247 or (k141_14_17 and k141_40_247) | -
1-hydroxy-2-methyl-2-(E)-butenyl 4-diphosphate reductase (ipdp) | 1-hydroxy-2-methyl-2-(E)-butenyl 4-diphosphate + H+ + NADH → H2O + Isopentenyl diphosphate + NAD+ | cytosol | 1.17.1.2 | k141_131_216 or k141_36_67 | -
Pyridoxine 5'-phosphate synthase | 1-deoxy-D-xylulose 5-phosphate + NAD+ + O-Phospho-4-hydroxy-L-threonine → CO2 + 2 H2O + H+ + NADH + Pyridoxine 5'-phosphate + Phosphate | cytosol | - | k141_130_2 or k141_36_32 or (k141_130_2 and k141_36_32) | -
Pyridoxine 5'-phosphate oxidase | O2 + Pyridoxine 5'-phosphate → Hydrogen peroxide + Pyridoxal 5'-phosphate | cytosol | 1.4.3.5 | k141_48_25 | -
D-alanine transaminase | D-Alanine + Pyridoxal 5'-phosphate → Pyridoxamine 5'-phosphate + Pyruvate | cytosol | - | k141_108_50 | -
Hypothetical enyme | H2O + Pyridoxamine 5'-phosphate → Phosphate + Pyridoxamine | cytosol | 3.1.3.74 | - | -
Pyridoxamine kinase | ATP + Pyridoxamine → ADP + H+ + Pyridoxamine 5'-phosphate | cytosol | 2.7.1.35 | k141_131_77 | -
Pyridoxamine 5'-phosphate oxidase | H2O + O2 + Pyridoxamine 5'-phosphate → Hydrogen peroxide + Ammonium + Pyridoxal 5'-phosphate | cytosol | 1.4.3.5 | k141_48_25 | -
Alanine transaminase | L-Alanine + Pyridoxal 5'-phosphate → Pyridoxamine 5'-phosphate + Pyruvate | cytosol | - | k141_108_50 | -
Pyridoxal 5-phosphate phosphatase | H2O + Pyridoxal 5'-phosphate → Phosphate + Pyridoxal | cytosol | 3.1.3.74 | k141_110_36 | -
Pyridoxine 5-phosphate phosphatase | H2O + Pyridoxine 5'-phosphate → Phosphate + Pyridoxine | cytosol | 3.1.3.74 | k141_110_36 | -
Pyridoxine kinase | ATP + Pyridoxine → ADP + H+ + Pyridoxine 5'-phosphate | cytosol | 2.7.1.35 | k141_131_77 | -
Thiazole phosphate synthesis | ATP + L-Cysteine + 1-deoxy-D-xylulose 5-phosphate + L-Tyrosine → 4-Hydroxy-benzyl alcohol + 4-Methyl-5-(2-phosphoethyl)-thiazole + L-Alanine + AMP + CO2 + H2O + H+ + Diphosphate | cytosol | - | k141_131_337 or k141_132_126 or k141_132_130 or k141_40_33 or (k141_132_130 and k141_40_33) or (k141_132_126 and k141_132_129 and k141_132_130) or (k141_130_6 and k141_132_126 and k141_132_129 and k141_132_130) or (k141_132_124 and k141_132_126 and k141_132_129 and k141_132_130) | -
Thiamine-phosphate diphosphorylase | 2-Methyl-4-amino-5-hydroxymethylpyrimidine diphosphate + 4-Methyl-5-(2-phosphoethyl)-thiazole + H+ → Diphosphate + Thiamin monophosphate | cytosol | 2.5.1.3 | k141_132_125 or k141_99_20 | -
Thiamine-phosphate kinase | ATP + Thiamin monophosphate → ADP + Thiamine diphosphate | cytosol | 2.7.4.16 | k141_91_5 | -
2-oxoglutarate decarboxylase | 2-Oxoglutarate + H+ + Thiamine diphosphate → CO2 + Succinate semialdehyde-thiamin diphosphate anion | cytosol | 4.1.1.71 | k141_48_107 | -
2-succinyl-6-hydroxy-2,4-cyclohexadiene 1-carboxylate synthase | Isochorismate + Succinate semialdehyde-thiamin diphosphate anion → 2-Succinyl-6-hydroxy-2,4-cyclohexadiene-1-carboxylate + Pyruvate + Thiamine diphosphate | cytosol | - | k141_48_107 | -
O-succinylbenzoate-CoA synthase | 2-Succinyl-6-hydroxy-2,4-cyclohexadiene-1-carboxylate → H2O + O-Succinylbenzoate | cytosol | 4.2.1.113 | - | -
O-succinylbenzoate-CoA ligase | ATP + CoA + O-Succinylbenzoate → AMP + Diphosphate + O-Succinylbenzoyl-CoA | cytosol | 6.2.1.26 | k141_109_116 or k141_48_46 | -
1,4-dihydroxy-2-napthoyl-CoA synthase | H+ + O-Succinylbenzoyl-CoA → 1,4-dihydroxy-2-napthoyl-CoA + H2O | cytosol | - | k141_48_105 | -
1,4-dihydroxy-2-napthoyl-CoA thioesterase | 1,4-dihydroxy-2-napthoyl-CoA + H2O → CoA + 1,4-Dihydroxy-2-naphthoate + H+ | cytosol | - | k141_48_109 | -
Naphthoate synthase | O-Succinylbenzoyl-CoA → CoA + 1,4-Dihydroxy-2-naphthoate | cytosol | 4.1.3.36 | k141_48_105 | -
Thiamin pyrophosphatase | H2O + Thiamine diphosphate → H+ + Phosphate + Thiamin monophosphate | cytosol | 3.6.1.-, 3.6.1.15 | k141_18_39 | -
8-amino-7-oxononanoate synthase | L-Alanine + H+ + Pimeloyl-CoA ⇌ 8-Amino-7-oxononanoate + CO2 + CoA | cytosol | 2.3.1.47 | k141_132_3 or k141_133_263 or k141_31_10 or k141_83_51 | -
Adenosylmethionine-8-amino-7-oxononanoate transaminase | 8-Amino-7-oxononanoate + S-Adenosyl-L-methionine ⇌ S-Adenosyl-4-methylthio-2-oxobutanoate + 7,8-Diaminononanoate | cytosol | 2.6.1.62 | k141_83_52 | -
Dethiobiotin synthase | ATP + CO2 + 7,8-Diaminononanoate → ADP + Dethiobiotin + 3 H+ + Phosphate | cytosol | 6.3.3.3 | k141_83_49 | -
Biotin synthase (ala-L producing) | L-Cysteine + Dethiobiotin ⇌ L-Alanine + Biotin + 2 H+ | cytosol | - | k141_83_52 | -
Biotin synthase | Dethiobiotin + 2 Sulfur ⇌ Biotin + Hydrogen sulfide | cytosol | 2.8.1.6 | k141_83_52 | -
Biotin synthase | S-Adenosyl-L-methionine + Dethiobiotin + Sulfur → Biotin + 5'-Deoxyadenosine + H+ + L-Methionine | cytosol | 2.8.1.6 | k141_83_52 | -
5'-deoxyadenosine nuclosidase | 5'-Deoxyadenosine + H2O → 5'-deoxyribose + Adenine | cytosol | - | - | -
DTBTST | 2 S-Adenosyl-L-methionine + Dethiobiotin + Sulfur → Biotin + 2 5'-Deoxyadenosine + 2 L-Methionine | cytosol | - | k141_83_52 | -
Glutamyl-tRNA synthetase | ATP + L-Glutamate + TRNA (Glu) → AMP + L-Glutamyl-tRNA(Glu) + Diphosphate | cytosol | 6.1.1.17, 6.1.1.24 | k141_124_22 or k141_52_60 | -
Glutamyl-tRNA reductase | L-Glutamyl-tRNA(Glu) + H+ + NADPH → L-Glutamate 1-semialdehyde + NADP+ + TRNA (Glu) | cytosol | 1.2.1.70 | - | -
Glutamate-1-semialdehyde aminotransferase | L-Glutamate 1-semialdehyde ⇌ 5-Amino-4-oxopentanoate | cytosol | 5.4.3.8 | k141_65_10 | -
Porphobilinogen synthase | 2 5-Amino-4-oxopentanoate → 2 H2O + H+ + Porphobilinogen | cytosol | 4.2.1.24 | - | -
Hydroxymethylbilane synthase | H2O + 4 Porphobilinogen → Hydroxymethylbilane + 4 Ammonium | cytosol | 2.5.1.61, 4.3.1.8 | - | -
Uroporphyrinogen-III synthase | Hydroxymethylbilane → H2O + Uroporphyrinogen III | cytosol | 4.2.1.75 | k141_132_116 | -
Uroporphyrinogen methyltransferase | 2 S-Adenosyl-L-methionine + Uroporphyrinogen III → 2 S-Adenosyl-L-homocysteine + Dihydrosirohydrochlorin + H+ | cytosol | 2.1.1.107 | k141_132_116 | -
Sirohydrochlorin dehydrogenase (NAD) | Dihydrosirohydrochlorin + NAD+ → H+ + NADH + Sirohydrochlorin | cytosol | 1.3.1.76 | k141_132_116 | -
Sirohydrochlorin ferrochelatase | Fe2+ + Sirohydrochlorin → 3 H+ + Siroheme | cytosol | 4.99.1.4 | k141_132_116 | -
Uroporphyrinogen decarboxylase (uroporphyrinogen III) | 4 H+ + Uroporphyrinogen III → 4 CO2 + Coproporphyrinogen III | cytosol | 4.1.1.37 | - | -
Coproporphyrinogen oxidase (O2 required) | Coproporphyrinogen III + 2 H+ + O2 → 2 CO2 + 2 H2O + Protoporphyrinogen IX | cytosol | 1.3.3.3 | k141_131_314 or k141_37_43 | -
Protoporphyrinogen oxidase (aerobic) | 1.5 O2 + Protoporphyrinogen IX → 3 H2O + Protoporphyrin | cytosol | 1.3.3.4 | k141_40_250 | -
Ferrochelatase | Fe2+ + Protoporphyrin → 2 H+ + Protoheme | cytosol | 4.99.1.1 | k141_108_61 | -
Oxygen Independent coproporphyrinogen-III oxidase | 2 S-Adenosyl-L-methionine + Coproporphyrinogen III → 2 CO2 + 2 5'-Deoxyadenosine + 2 L-Methionine + Protoporphyrinogen IX | cytosol | 1.3.98.3, 1.3.99.22 | k141_131_314 or k141_37_3 or k141_37_43 | -
O-Phospho-4-hydroxy-L-threonine:2-oxoglutarate aminotransferase | L-Glutamate + 2-Oxo-3-hydroxy-4-phosphobutanoate ⇌ 2-Oxoglutarate + O-Phospho-4-hydroxy-L-threonine | cytosol | 2.6.1.52 | k141_31_52 | -
2-succinyl-5-enolpyruvyl-6-hydroxy-3-cyclohexene-1-carboxylate synthase | 2-Oxoglutarate + H+ + Isochorismate → 2-succinyl-5-enolpyruvyl-6-hydroxy-3-cyclohexene-1-carboxylate + CO2 | cytosol | 2.2.1.9 | k141_48_107 | -
2-succinyl-6-hydroxy-2,4-cyclohexadiene 1-carboxylate synthase | 2-succinyl-5-enolpyruvyl-6-hydroxy-3-cyclohexene-1-carboxylate → 2-Succinyl-6-hydroxy-2,4-cyclohexadiene-1-carboxylate + Pyruvate | cytosol | 4.2.99.20 | k141_48_107 | -
4-Hydroxy-L-threonine synthase | H2O + O-Phospho-4-hydroxy-L-threonine → 4-Hydroxy-L-threonine + Phosphate | cytosol | 4.2.3.1 | k141_40_337 | -
4-Hydroxy-L-threonine kinase | 4-Hydroxy-L-threonine + ATP → ADP + H+ + O-Phospho-4-hydroxy-L-threonine | cytosol | 2.7.1 | - | -
Adenosyl cobinamide kinase | Adenosyl cobinamide + ATP → Adenosyl cobinamide phosphate + ADP + H+ | cytosol | 2.7.1.156 | k141_132_64 | -
S-adenosylmethione:2-demethylmenaquinone methyltransferase | 2-Demethylmenaquinone 8 + S-Adenosyl-L-methionine → S-Adenosyl-L-homocysteine + H+ + Menaquinone 8 | cytosol | - | k141_38_91 | -
L-aspartate oxidase | L-Aspartate + Menaquinone 8 → H+ + Iminoaspartate + Menaquinol 8 | cytosol | - | k141_18_15 | -
Quinolinate synthase | Dihydroxyacetone phosphate + Iminoaspartate → 2 H2O + Phosphate + Quinolinate | cytosol | 2.5.1.72 | k141_18_38 | -
Nicotinate-nucleotide diphosphorylase (carboxylating) | 2 H+ + 5-Phospho-alpha-D-ribose 1-diphosphate + Quinolinate → CO2 + Nicotinate D-ribonucleotide + Diphosphate | cytosol | 2.4.2.19 | k141_48_10 | -
4-amino-2-methyl-5-phosphomethylpyrimidine synthetase | 5-amino-1-(5-phospho-D-ribosyl)imidazole + H2O + NAD+ → 4-Amino-2-methyl-5-phosphomethylpyrimidine + 2 Formate + 3 H+ + NADH | cytosol | - | k141_132_127 | -
Phosphomethylpyrimidine kinase | 4-Amino-2-methyl-5-phosphomethylpyrimidine + ATP → 2-Methyl-4-amino-5-hydroxymethylpyrimidine diphosphate + ADP | cytosol | 2.7.4.7 | k141_131_77 or k141_99_20 | -
Aspartate 1-decarboxylase | L-Aspartate + H+ → Beta-Alanine + CO2 | cytosol | 4.1.1.11, 4.1.1.15 | k141_36_99 or k141_40_197 | -
Pantothenate synthase | Beta-Alanine + ATP + (R)-Pantoate → AMP + H+ + (R)-Pantothenate + Diphosphate | cytosol | 6.3.2.1 | k141_36_100 | -
Pantothenate kinase | ATP + (R)-Pantothenate → D-4'-Phosphopantothenate + ADP + H+ | cytosol | 2.7.1.33 | - | -
Phosphopantothenate-cysteine ligase | D-4'-Phosphopantothenate + CTP + L-Cysteine → N-((R)-4-Phosphopantothenoyl)-L-cysteine + CMP + H+ + Diphosphate | cytosol | 6.3.2.5 | k141_133_272 | -
Phosphopantothenoylcysteine decarboxylase | N-((R)-4-Phosphopantothenoyl)-L-cysteine + H+ → CO2 + Pantetheine 4'-phosphate | cytosol | 4.1.1.36 | k141_133_272 | -
Pantetheine-phosphate adenylyltransferase | ATP + H+ + Pantetheine 4'-phosphate → Dephospho-CoA + Diphosphate | cytosol | 2.7.7.3 | k141_18_77 | -
Dephospho-CoA kinase | ATP + Dephospho-CoA → ADP + CoA + H+ | cytosol | 2.7.1.24 | k141_48_211 | -
L-aspartate oxidase | L-Aspartate + Ubiquinone-8 → H+ + Iminoaspartate + Ubiquinol-8 | cytosol | - | k141_18_15 | -
L-aspartate oxidase | L-Aspartate + Fumarate → H+ + Iminoaspartate + Succinate | cytosol | 1.5.99 | k141_18_15 | -
L-aspartate oxidase | L-Aspartate + O2 → Hydrogen peroxide + H+ + Iminoaspartate | cytosol | 1.4.3.16 | k141_18_15 | -
6-carboxyhexanoate-CoA ligase | ATP + CoA + Pimelate → AMP + Pimeloyl-CoA + Diphosphate | cytosol | 6.2.1.14 | - | -
3,4-Dihydroxy-2-butanone-4-phosphate synthase | D-Ribulose 5-phosphate → 3,4-dihydroxy-2-butanone 4-phosphate + Formate | cytosol | 4.1.99.12 | k141_40_321 or k141_79_28 | -
Riboflavin synthase | 4-(1-D-Ribitylamino)-5-aminouracil + 3,4-dihydroxy-2-butanone 4-phosphate → 6,7-Dimethyl-8-(1-D-ribityl)lumazine + 2 H2O + Phosphate | cytosol | 2.5.1.78, 2.5.1.9 | k141_124_15 or k141_36_147 or (k141_124_15 and k141_36_147) | -
Riboflavin synthase | 2 6,7-Dimethyl-8-(1-D-ribityl)lumazine → 4-(1-D-Ribitylamino)-5-aminouracil + Riboflavin C17H20N4O6 | cytosol | 2.5.1.9 | k141_124_15 or k141_36_147 or (k141_124_15 and k141_36_147) | -
Riboflavin kinase | ATP + Riboflavin C17H20N4O6 → ADP + FMN C17H19N4O9P + H+ | cytosol | 2.7.1.26 | k141_109_12 | -
FMN adenylyltransferase | ATP + FMN C17H19N4O9P + H+ → FAD + Diphosphate | cytosol | 2.7.7.2 | k141_109_12 | -
FMN reductase | FMN C17H19N4O9P + H+ + NADPH → Reduced FMN + NADP+ | cytosol | 1.5.1.-, 1.5.1.38, 1.5.1.39 | k141_113_89 or k141_119_43 | -
1-Deoxy-D-xylulose kinase | ATP + 1-deoxy-D-xylulose → ADP + 1-deoxy-D-xylulose 5-phosphate + H+ | cytosol | 2.7.1 | k141_99_22 | -
Erythrose 4-phosphate dehydrogenase | D-Erythrose 4-phosphate + H2O + NAD+ ⇌ 4-Phospho-D-erythronate + 2 H+ + NADH | cytosol | 1.2.1.72 | k141_36_137 | -
Erythronate 4-phosphate (4per) dehydrogenase | 4-Phospho-D-erythronate + NAD+ ⇌ H+ + NADH + 2-Oxo-3-hydroxy-4-phosphobutanoate | cytosol | 1.1.1.290 | k141_110_14 or k141_48_20 | -
GDP diphosphokinase | ATP + GDP → AMP + H+ + Guanosine 3',5'-bis(diphosphate) | cytosol | 2.7.6.5 | k141_108_14 or k141_33_48 | -
Guanosine-3',5'-bis(diphosphate) 3'-diphosphatase | H2O + Guanosine 3',5'-bis(diphosphate) → GDP + Diphosphate | cytosol | 3.1.7.2 | k141_33_48 or k141_36_62 | -
Glutathione oxidoreductase | Oxidized glutathione + H+ + NADPH ⇌ 2 Reduced glutathione + NADP+ | cytosol | 1.8.1.7 | k141_104_11 or k141_40_300 | -
Glutathione hydralase (periplasmic) | Reduced glutathione + H2O → Cys Gly + L-Glutamate | periplasm | 3.4.19.13 | - | -
GTP cyclohydrolase I | GTP + H2O → 2-Amino-4-hydroxy-6-(erythro-1,2,3-trihydroxypropyl)dihydropteridine triphosphate + Formate + H+ | cytosol | 3.5.4.16 | k141_130_15 | -
Dihydroneopterin triphosphate pyrophosphatase | 2-Amino-4-hydroxy-6-(erythro-1,2,3-trihydroxypropyl)dihydropteridine triphosphate + H2O → Dihydroneopterin monophosphate + H+ + Diphosphate | cytosol | 3.6.1.67 | k141_119_76 or k141_133_220 or k141_31_66 | -
Dihydroneopterin monophosphate dephosphorylase | Dihydroneopterin monophosphate + H2O → Dihydroneopterin + Phosphate | cytosol | 3.6.1.- | k141_119_76 or k141_31_66 or k141_53_8 | -
Dihydroneopterin aldolase reversible | Dihydroneopterin ⇌ 6-hydroxymethyl dihydropterin + Glycolaldehyde | cytosol | 4.1.2.25 | k141_131_297 or k141_133_51 | -
6-hydroxymethyl-dihydropterin pyrophosphokinase | 6-hydroxymethyl dihydropterin + ATP → 6-hydroxymethyl-dihydropterin pyrophosphate + AMP + H+ | cytosol | 2.7.6.3 | k141_11_20 or k141_40_200 | -
GTP cyclohydrolase II (25drapp) | GTP + 3 H2O → 2,5-Diamino-6-(ribosylamino)-4-(3H)-pyrimidinone 5'-phosphate + Formate + 2 H+ + Diphosphate | cytosol | 3.5.4.25 | k141_40_321 | -
Diaminohydroxyphosphoribosylaminopryrimidine deaminase (25drapp) | 2,5-Diamino-6-(ribosylamino)-4-(3H)-pyrimidinone 5'-phosphate + H2O + H+ → 5-Amino-6-(5'-phosphoribosylamino)uracil + Ammonium | cytosol | 3.5.4.26 | k141_40_249 | -
5-amino-6-(5-phosphoribosylamino)uracil reductase | 5-Amino-6-(5'-phosphoribosylamino)uracil + H+ + NADPH → 5-Amino-6-(5'-phosphoribitylamino)uracil + NADP+ | cytosol | 1.1.1.193 | k141_40_249 | -
Pyrimidine phosphatase | 5-Amino-6-(5'-phosphoribitylamino)uracil + H2O → 4-(1-D-Ribitylamino)-5-aminouracil + Phosphate | cytosol | 3.1.3.-, 3.1.3.104 | k141_36_114 or (k141_124_15 and k141_36_147) | -
GTP diphosphokinase | ATP + GTP → AMP + Guanosine 3'-diphosphate 5'-triphosphate + H+ | cytosol | 2.7.6.5 | k141_108_14 or k141_33_48 | -
Guanosine 3'-diphosphate 5'-triphosphate 3'-diphosphatase | Guanosine 3'-diphosphate 5'-triphosphate + H2O → GTP + Diphosphate | cytosol | 3.1.7.2 | k141_33_48 or k141_36_62 | -
Hydroxyethylthiazole kinase | 4-Methyl-5-(2-hydroxyethyl)-thiazole + ATP → 4-Methyl-5-(2-phosphoethyl)-thiazole + ADP + H+ | cytosol | 2.7.1.50 | k141_130_6 or k141_131_337 or k141_132_125 | -
Hydroxymethylpyrimidine kinase (ATP) | 4-Amino-5-hydroxymethyl-2-methylpyrimidine + ATP → 4-Amino-2-methyl-5-phosphomethylpyrimidine + ADP + H+ | cytosol | 2.7.1.49 | k141_99_20 | -
Isochorismate synthase | Chorismate ⇌ Isochorismate | cytosol | 5.4.4.2 | k141_48_107 or k141_48_108 | -
Lipoate-ATP adenylate transferase | ATP + Lipoate + H+ → Lipoyl-AMP + Diphosphate | cytosol | 2.7.7.63, 6.3.1.20 | k141_83_67 | -
Lipoyl-adenylate protein ligase | Lipoyl-AMP → AMP + Lipoate (protein bound) | cytosol | - | k141_83_67 | -
3-methyl-2-oxobutanoate hydroxymethyltransferase | 3-Methyl-2-oxobutanoate + H2O + 5,10-Methylenetetrahydrofolate → 2-Dehydropantoate + 5,6,7,8-Tetrahydrofolate | cytosol | 2.1.2.11 | k141_108_10 | -
2-dehydropantoate 2-reductase | 2-Dehydropantoate + H+ + NADPH → NADP+ + (R)-Pantoate | cytosol | 1.1.1.169 | k141_131_226 | -
NAD diphosphatase | H2O + NAD+ → AMP + 2 H+ + NMN | cytosol | 3.6.1.22, 3.6.1.9 | k141_104_9 or k141_132_28 or k141_99_25 | -
Nicotinamide-nucleotide adenylyltransferase | ATP + H+ + NMN → NAD+ + Diphosphate | cytosol | 2.7.7.1, 2.7.7.18 | k141_131_179 | -
Nicotinamide-nucleotide amidase | H2O + NMN → Ammonium + Nicotinate D-ribonucleotide | cytosol | 3.5.1.42 | k141_132_56 | -
NAD kinase | ATP + NAD+ → ADP + H+ + NADP+ | cytosol | 2.7.1.23 | k141_130_1 | -
NAD nucleosidase | H2O + NAD+ → ADPribose + H+ + Nicotinamide | cytosol | 3.2.2.5, 3.2.2.6, 3.5.1.- | - | -
NAD synthase (nh3) | ATP + Deamino-NAD+ + Ammonium → AMP + H+ + NAD+ + Diphosphate | cytosol | 6.3.1.5, 6.3.5.1 | k141_133_114 | -
Nicotinic acid mononucleotide pyrophosphorylase | ATP + H2O + Nicotinate + 5-Phospho-alpha-D-ribose 1-diphosphate → ADP + Nicotinate D-ribonucleotide + Phosphate + Diphosphate | cytosol | 6.3.4.21 | k141_131_20 | -
Ribosylnicotinamide kinase | ATP + N Ribosylnicotinamide → ADP + H+ + NMN | cytosol | 2.7.1.22 | - | -
L threonine phosphate decarboxylase | H+ + L-Threonine O-3-phosphate → D-1-Aminopropan-2-ol O-phosphate + CO2 | cytosol | 4.1.1.81 | k141_132_69 or k141_64_6 | -
Tyrosine lyase | S-Adenosyl-L-methionine + NADPH + L-Tyrosine → P-Cresol + 5'-Deoxyadenosine + Dehydroglycine + H+ + L-Methionine + NADP+ | cytosol | 4.1.99.19 | k141_132_126 | -
Iron-sulfur cluster damage (peroxide, spontaneous) | 2 [4Fe-4S] iron-sulfur cluster + Hydrogen peroxide + 2 H+ → 2 [3Fe-4S] damaged iron-sulfur cluster + 2 Iron (Fe3+) + 2 H2O | cytosol | - | none (spontaneous) | -
Iron-sulfur cluster repair | [3Fe-4S] damaged iron-sulfur cluster + Fe2+ → [4Fe-4S] iron-sulfur cluster | cytosol | - | k141_131_3 | -